Alanine and Aspartate Metabolism in Turicibacter sanguinis PC909
Subsystem of EMBL GEMs Turicibacter sanguinis PC909, a genome-scale metabolic model of Turicibacter sanguinis PC909. It holds 8 reactions and 10 genes.
The model file names no subsystems; reactions are grouped by the subsystem or pathway that their identifiers have in BiGG, VMH, KEGG or MetaCyc, so a group may be only a fragment of its pathway.

- L-Alanine ⇌ D-Alanine in the cytosol. Alanine racemase (EC 5.1.1.1), encoded by WP_006783721.1.
- 2-Oxoglutarate + L-Alanine ⇌ L-Glutamate + Pyruvate in the cytosol. L-alanine transaminase (EC 2.6.1.2), encoded by HLK68_RS12105 [WP_009606369_1].
- 2-Oxoglutarate + L-Aspartate ⇌ L-Glutamate + Oxaloacetate in the cytosol. Aspartate transaminase (EC 2.6.1.1), encoded by pdxR [WP_006785220_1].
- L-Alanine + Oxaloacetate ⇌ L-Aspartate + Pyruvate in the cytosol. E L-alanine-alpha-keto acid aminotransferase (EC 2.6.1.12), encoded by HLK68_RS04230 [WP_006784964_1].
- L-Aspartate + ATP + L-Glutamine + H2O → AMP + L-Asparagine + L-Glutamate + H+ + Diphosphate in the cytosol. Asparagine synthase (glutamine-hydrolysing) (EC 6.3.5.4), encoded by WP_006784669.1 or asnB [WP_006785146_1].
- L-Asparagine + H2O → L-Aspartate + Ammonium in the cytosol. L-asparaginase (EC 3.5.1.38), encoded by HLK68_RS12585 [WP_006784672_1] or WP_006785759.1 or WP_050775617.1.
- L-Aspartate + ATP + Ammonium → AMP + L-Asparagine + H+ + Diphosphate in the cytosol. Asparagine synthetase (EC 6.3.1.1), encoded by asnA [WP_006784005_1] or WP_006785759.1.
- L-Asparagine + H2O → L-Aspartate + Ammonium in the periplasm. L-asparaginase (EC 3.5.1.38), encoded by WP_006785759.1.